AGORA 1.03 Lactobacillus coryniformis subsp. coryniformis CECT 5711: Glutathione metabolism
Organism: Lactobacillus coryniformis subsp. coryniformis CECT 5711
4 reactions and 8 genes.

1. Alanyl Aminopeptidase (Cys-Gly), EC 3.4.11.1, 3.4.11.2, 3.4.11.23
   L-cysteinylglycine + H2O => L-cysteine + Glycine  (cytosol)
   Genes: (g.25201.CDS.363 or g.25201.CDS.2660) or g.25201.CDS.837 or g.25201.CDS.1652 or g.25201.CDS.1652

2. Gamma-Glutamylcysteine Synthetase, EC 6.3.2.2
   ATP + L-cysteine + L-glutamate(1-) => ADP + gamma-L-Glutamyl-L-cysteine + H+ + phosphate  (cytosol)
   Genes: (g.25201.CDS.1491 or g.25201.CDS.1148) or g.25201.CDS.1990

3. Glutathione Synthetase, EC 6.3.2.3
   ATP + gamma-L-Glutamyl-L-cysteine + Glycine => ADP + Reduced glutathione + H+ + phosphate  (cytosol)
   Genes: g.25201.CDS.1990

4. Glutathione Peroxidase
   2 Reduced glutathione + Hydrogen peroxide => Oxidized glutathione + 2 H2O  (cytosol)
   Genes: g.25201.CDS.1330 or g.25201.CDS.1330

Genes: g.25201.CDS.363, g.25201.CDS.2660, g.25201.CDS.837, g.25201.CDS.1652, g.25201.CDS.1491, g.25201.CDS.1148, g.25201.CDS.1990, g.25201.CDS.1330